Gut microbiome atlas model msp_1205: genome-scale metabolic model of Comamonas kerstersii (metagenomic species pangenome msp_1205)
An automatically built model of a metagenomic species pangenome from the Human Gut Microbiome Atlas. It has no gene rules.

The model has 1874 reactions, 1836 metabolites and 0 genes. Metabolites by compartment: cytosol 1691, boundary 141, extracellular 3, extracellularC 1.
The model file names no subsystems; reactions are grouped by the subsystem or pathway that their identifiers have in BiGG, VMH, KEGG or MetaCyc, so a group may be only a fragment of its pathway.

Subsystems (reactions, genes):
- Reactions with no subsystem: 533, 0
- Transport: 157, 0
- Exchange and demand reactions: 132, 0
- Purine metabolism: 62, 0
- Metabolism of xenobiotics by cytochrome P450: 46, 0
- Fatty acid biosynthesis: 40, 0
- Pyrimidine metabolism: 39, 0
- Arginine and proline metabolism: 34, 0
- Drug metabolism - cytochrome P450: 26, 0
- Glycine, serine and threonine metabolism: 24, 0
- Cysteine and methionine metabolism: 21, 0
- Porphyrin and chlorophyll metabolism: 20, 0
- Phenylalanine, tyrosine and tryptophan biosynthesis: 20, 0
- Alanine, aspartate and glutamate metabolism: 19, 0
- Benzoate degradation: 19, 0
- Glycolysis / Gluconeogenesis: 18, 0
- Fatty acid elongation: 18, 0
- Pyruvate metabolism: 17, 0
- Arachidonic acid metabolism: 17, 0
- Aminoacyl-tRNA biosynthesis: 17, 0
- Nicotinate and nicotinamide metabolism: 16, 0
- Terpenoid backbone biosynthesis: 15, 0
- Propanoate metabolism: 14, 0
- Lysine biosynthesis: 14, 0
- Glyoxylate and dicarboxylate metabolism: 14, 0
- Histidine metabolism: 14, 0
- Phenylalanine metabolism: 14, 0
- Ubiquinone and other terpenoid-quinone biosynthesis: 14, 0
- One carbon pool by folate: 14, 0
- Tryptophan metabolism: 13, 0
- Valine, leucine and isoleucine biosynthesis: 13, 0
- Pantothenate and CoA biosynthesis: 12, 0
- Butanoate metabolism: 12, 0
- Fatty Acid Degradation: 12, 0
- Citrate cycle (TCA cycle): 12, 0
- Valine, leucine and isoleucine degradation: 12, 0
- Pentose phosphate pathway: 12, 0
- Riboflavin metabolism: 11, 0
- beta-Alanine metabolism: 11, 0
- Tyrosine metabolism: 11, 0
- Lipopolysaccharide biosynthesis: 11, 0
- Glutathione metabolism: 10, 0
- Folate biosynthesis: 10, 0
- Thiamine metabolism: 10, 0
- Chlorocyclohexane and chlorobenzene degradation: 10, 0
- Peptidoglycan biosynthesis: 10, 0
- Xylene degradation: 10, 0
- Vitamin B6 metabolism: 9, 0
- Glycerophospholipid metabolism: 9, 0
- alpha-Linolenic acid metabolism: 9, 0
- Nitrogen metabolism: 8, 0
- Primary bile acid biosynthesis: 8, 0
- Fluorobenzoate degradation: 8, 0
- Drug metabolism - other enzymes: 8, 0
- Amino sugar and nucleotide sugar metabolism: 7, 0
- Aminobenzoate degradation: 7, 0
- Taurine and hypotaurine metabolism: 6, 0
- Fructose and mannose metabolism: 6, 0
- Chloroalkane and chloroalkene degradation: 6, 0
- Steroid hormone biosynthesis: 6, 0
- Streptomycin biosynthesis: 5, 0
- Methane metabolism: 5, 0
- Sulfur metabolism: 5, 0
- Glycerolipid metabolism: 5, 0
- Biotin metabolism: 5, 0
- Cyanoamino acid metabolism: 5, 0
- Selenocompound metabolism: 5, 0
- Naphthalene degradation: 5, 0
- D-Glutamine and D-glutamate metabolism: 4, 0
- Pentose and glucuronate interconversions: 4, 0
- Lysine degradation: 4, 0
- Inositol phosphate metabolism: 4, 0
- Toluene degradation: 4, 0
- Retinol metabolism: 4, 0
- C5-Branched dibasic acid metabolism: 4, 0
- Geraniol degradation: 4, 0
- Ascorbate and aldarate metabolism: 3, 0
- Synthesis and degradation of ketone bodies: 3, 0
- Carotenoid biosynthesis: 3, 0
- D-Arginine and D-ornithine metabolism: 3, 0
- Styrene degradation: 3, 0
- Ether lipid metabolism: 3, 0
- Nitrotoluene degradation: 3, 0
- Galactose metabolism: 2, 0
- D-Alanine metabolism: 2, 0
- Steroid biosynthesis: 2, 0
- Starch and sucrose metabolism: 2, 0
- Carbon fixation in photosynthetic organisms: 2, 0
- L-idonate degradation: 2, 0
- Atrazine degradation: 2, 0
- Butirosin and neomycin biosynthesis: 2, 0
- Limonene and pinene degradation: 2, 0
- Linoleic acid metabolism: 2, 0
- adenosylcobalamin biosynthesis II (aerobic): 2, 0
- Penicillin and cephalosporin biosynthesis: 2, 0
- Lipoic acid metabolism: 2, 0
- (aminomethyl)phosphonate degradation: 1, 0
- nylon-6 oligomer degradation: 1, 0
- pyruvate fermentation to acetate and lactate I: 1, 0
- superoxide radicals degradation: 1, 0
- Carbon fixation pathways in prokaryotes: 1, 0
- superpathway of chorismate metabolism: 1, 0
- S-methyl-5-thio-alpha-D-ribose 1-phosphate degradation II: 1, 0
- Dioxin degradation: 1, 0
- beta-alanine biosynthesis II: 1, 0
- superpathway of (Kdo)2-lipid A biosynthesis: 1, 0
- sedoheptulose bisphosphate bypass: 1, 0
- L-lysine biosynthesis I: 1, 0
- L-cysteine degradation III: 1, 0
- superpathway of seleno-compound metabolism: 1, 0
- arachidonate metabolites biosynthesis: 1, 0
- oleate beta-oxidation (isomerase-dependent, yeast): 1, 0
- Caprolactam degradation: 1, 0
- Ethylbenzene degradation: 1, 0
- poly(ribitol phosphate) wall teichoic acid biosynthesis I (B. subtilis): 1, 0
- acetyl-CoA fermentation to butanoate II: 1, 0
- unsaturated, even numbered fatty acid beta-oxidation: 1, 0
- Polycyclic aromatic hydrocarbon degradation: 1, 0
- superpathway of ergosterol biosynthesis I: 1, 0
- Biosynthesis of ansamycins: 1, 0
- Biosynthesis of vancomycin group antibiotics: 1, 0
- formaldehyde oxidation II (glutathione-dependent): 1, 0
- oxalate degradation II: 1, 0
- superpathway of L-arginine and L-ornithine degradation: 1, 0
- long-chain fatty acid activation: 1, 0
- N-Glycan biosynthesis: 1, 0
- Glycosphingolipid biosynthesis - ganglio series: 1, 0
- UREA CYCLE: 1, 0
- vancomycin resistance I: 1, 0
- Biosynthesis of unsaturated fatty acids: 1, 0
- Caffeine metabolism: 1, 0
- heptadecane biosynthesis: 1, 0
- 9-decynoate biosynthesis: 1, 0
- superpathway of cytosolic glycolysis (plants), pyruvate dehydrogenase and TCA cycle: 1, 0
- superpathway of fatty acid biosynthesis II (plant): 1, 0
- palmitate biosynthesis I (animals and fungi): 1, 0
- superpathway of branched chain amino acid biosynthesis: 1, 0
- superpathway of methylglyoxal degradation: 1, 0
- spermine and spermidine degradation I: 1, 0
- superpathway of phospholipid biosynthesis I (bacteria): 1, 0
- Phosphonate and phosphinate metabolism: 1, 0
- sulfide oxidation III (persulfide dioxygenase): 1, 0
- ATP biosynthesis: 1, 0
- L-leucine degradation I: 1, 0

Biomass reaction Biomass_Bacteria: 54.613 H2O + 59.98 ATP + 0.001787 NAD + 4.5e-05 NADH + 0.000335 NADPH + 0.000112 NADP + 0.000168 CoA + 0.01128 NH3 + 0.000223 FAD + 0.000223 Pyridoxal phosphate + 0.000223 S-Adenosyl-L-methionine + 0.000279 Acetyl-CoA + 0.2557 L-Glutamate + 0.000223 Heme + 0.003008 Mn2+ + 0.5953 Glycine + 0.003008 Zn2+ + 0.4991 L-Alanine + 0.2091 GTP + 0.3334 L-Lysine + 0.2342 L-Aspartate + 0.000223 GSH + 0.00376 Sulfate + 0.2874 L-Arginine + 0.1298 CTP + 0.2557 L-Glutamine + 0.2097 L-Serine + 0.000223 TPP + 0.003008 Cu2+ + 0.1493 L-Methionine + 0.1401 UTP + 0.004512 Ca2+ + 0.05523 L-Tryptophan + 0.18 L-Phenylalanine + 0.134 L-Tyrosine + 3.1e-05 Malonyl-CoA + 9.8e-05 Succinyl-CoA + 0.08899 L-Cysteine + 0.000223 Tetrahydrofolate + 0.004512 Cl- + 0.4378 L-Leucine + 0.02481 dATP + 0.03327 Putrescine + 0.0921 L-Histidine + 0.000223 5-10-Methylenetetrahydrofolate + 0.2148 L-Proline + 0.2342 L-Asparagine + 0.003008 Co2+ + 0.4119 L-Valine + 0.2465 L-Threonine + 0.000223 10-Formyltetrahydrofolate + 0.000223 Chorismate + 0.000223 Riboflavin + 0.02561 dGTP + 0.007519 Mg + 0.006744 Spermidine + 0.2823 L-Isoleucine + 0.000223 5-Methyltetrahydrofolate + 0.02561 dCTP + 0.02481 TTP + 0.000223 Siroheme + 5.5e-05 Bactoprenyl diphosphate + 0.006767 Fe2+ + 0.006767 fe3 + 0.001345 two linked disacharide tripeptide murein units (uncrosslinked, middle of chain) + 0.000605 two disacharide linked murein units, tripeptide crosslinked tetrapeptide (A2pm->D-ala) (middle of chain) + 0.005381 two linked disacharide tetrapeptide murein units (uncrosslinked, middle of chain) + 0.005448 two disacharide linked murein units, tetrapeptide corsslinked tetrapeptide (A2pm->D-ala) (middle of chain) + 0.000673 three disacharide linked murein units (tetrapeptide crosslinked tetrapeptide (A2pm->D-ala) & tetrapeptide corsslinked tetrapeptide (A2pm->D-ala)) (middle of chain) => 59.81 ADP + 58.8062 Phosphate + 0.7498 PPi + 59.81 H+ + Biomass